One subsystem of Path2Models BMID000000141483, a genome-scale metabolic model of Streptococcus pyogenes serotype M12 (strain MGAS2096): 2 reactions and 3 genes.
The model assigns no subsystems; reactions are grouped by the KEGG pathway of their KEGG reaction, so a group may be only a fragment of its pathway. Arrows are two-way because the pipeline did not curate directions.

- H(+) + NADH(2-) + acetyl-CoA(4-) <-> CoA + acetaldehyde + NAD(+) in the intracellular. acetaldehyde:NAD+ oxidoreductase (CoA-acetylating) (EC 1.2.1.10), encoded by MGAS2096_Spy0041 or MetaCyc_GH2N_73_MONOMER. KEGG R00228.
- (3E)-2-oxohex-3-enedioate <-> (3E)-2-oxohex-3-enedioate in the intracellular. R03966 (EC 5.3.2.-, 5.3.2.6), encoded by MGAS2096_Spy0935. KEGG R03966.

Subsystem: Dioxin degradation